# One carbon pool by folate - Paenibacillus mucilaginosus 3016
KEGG pathway pmq00670
Organism: Paenibacillus mucilaginosus 3016 (Prokaryotes > Bacteria > Bacilli > Paenibacillus)
Derived from the reference map by orthology, which does not show that the pathway is active here.
Class: Metabolism > Metabolism of cofactors and vitamins

C1-unit interconversion, prokaryotes (module M00140, partly present):
1) Tetrahydrofolate <=> 5,10-Methylenetetrahydrofolate. 5,10-Methylenetetrahydrofolate + Glycine + H2O <=> Tetrahydrofolate + L-Serine (R00945, EC 2.1.2.1). Catalysed by glycine hydroxymethyltransferase: PM3016_41.
2) 5,10-Methylenetetrahydrofolate <=> 5,10-Methenyltetrahydrofolate. 5,10-Methylenetetrahydrofolate + NADP+ <=> 5,10-Methenyltetrahydrofolate + NADPH (R01220, EC 1.5.1.5). Catalysed by methylenetetrahydrofolate dehydrogenase (NADP+) / methenyltetrahydrofolate cyclohydrolase: PM3016_2920.
3) 5,10-Methenyltetrahydrofolate <=> 10-Formyltetrahydrofolate. 5,10-Methenyltetrahydrofolate + H2O <=> 10-Formyltetrahydrofolate + H+ (R01655, EC 3.5.4.9). Catalysed by methylenetetrahydrofolate dehydrogenase (NADP+) / methenyltetrahydrofolate cyclohydrolase: PM3016_2920.
4) 10-Formyltetrahydrofolate <=> Tetrahydrofolate. Reaction R00943. No gene is listed for this step.

Methionine degradation (module M00035, partly present):
1) L-Methionine => S-Adenosyl-L-methionine. Orthophosphate + Diphosphate + S-Adenosyl-L-methionine <=> ATP + L-Methionine + H2O (R00177, EC 2.5.1.6). Catalysed by S-adenosylmethionine synthetase: PM3016_87.
2) S-Adenosyl-L-methionine => S-Adenosyl-L-homocysteine. Reaction R04858. No gene is listed for this step.
3) S-Adenosyl-L-homocysteine => L-Homocysteine. S-Adenosyl-L-homocysteine + H2O <=> Adenosine + L-Homocysteine (R00192, EC 3.13.2.1). Catalysed by adenosylhomocysteinase: PM3016_5519.
4) L-Serine + L-Homocysteine => L-Cystathionine. Reaction R01290. No gene is listed for this step.

Further reactions:
- Betaine aldehyde => Betaine. Betaine aldehyde + NAD+ + H2O <=> Betaine + NADH + 2 H+ (R02565, EC 1.2.1.8). Catalysed by betaine-aldehyde dehydrogenase: PM3016_6994.
- Betaine aldehyde => Betaine. Betaine aldehyde + NADP+ + H2O <=> Betaine + NADPH + 2 H+ (R02566, EC 1.2.1.8). Catalysed by betaine-aldehyde dehydrogenase: PM3016_6994.
- 5-Methyltetrahydrofolate <=> Tetrahydrofolate. 5-Methyltetrahydrofolate + L-Homocysteine <=> Tetrahydrofolate + L-Methionine (R00946, EC 2.1.1.13). Catalysed by 5-methyltetrahydrofolate--homocysteine methyltransferase: PM3016_3162; methionine synthase / methylenetetrahydrofolate reductase (NADH): PM3016_5253.
- Tetrahydrofolate <=> 5,10-Methylenetetrahydrofolate. [Protein]-S8-aminomethyldihydrolipoyllysine + Tetrahydrofolate <=> Dihydrolipoylprotein + 5,10-Methylenetetrahydrofolate + Ammonia (R04125, EC 2.1.2.10). Catalysed by glycine cleavage system T protein (aminomethyltransferase): PM3016_6957.
- 5,10-Methylenetetrahydrofolate <=> Dihydrofolate. dUMP + 5,10-Methylenetetrahydrofolate <=> Dihydrofolate + dTMP (R02101, EC 2.1.1.45). Catalysed by thymidylate synthase: PM3016_848.
- Dihydrofolate <=> Tetrahydrofolate. Tetrahydrofolate + NAD+ <=> Dihydrofolate + NADH + H+ (R00936, EC 1.5.1.3). Catalysed by dihydrofolate reductase: PM3016_849.
- Dihydrofolate <=> Tetrahydrofolate. Tetrahydrofolate + NADP+ <=> Dihydrofolate + NADPH + H+ (R00939, EC 1.5.1.3). Catalysed by dihydrofolate reductase: PM3016_849.
- 5,10-Methylenetetrahydrofolate => 5-Methyltetrahydrofolate. 5-Methyltetrahydrofolate + NAD+ <=> 5,10-Methylenetetrahydrofolate + NADH + H+ (R07168, EC 1.5.1.54). Catalysed by methionine synthase / methylenetetrahydrofolate reductase (NADH): PM3016_5253.
- 5,10-Methenyltetrahydrofolate => Folinic acid. Folinic acid <=> 5,10-Methenyltetrahydrofolate + H2O (R02300, EC 2.1.2.10). Catalysed by glycine cleavage system T protein (aminomethyltransferase): PM3016_6957.
- Folinic acid => 5,10-Methenyltetrahydrofolate. ATP + Folinic acid + H+ <=> ADP + Orthophosphate + 5,10-Methenyltetrahydrofolate (R02301, EC 6.3.3.2). Catalysed by 5-formyltetrahydrofolate cyclo-ligase: PM3016_531.
- 5,10-Methenyltetrahydrofolate => Tetrahydrofolate. 5'-Phosphoribosylglycinamide + 5,10-Methenyltetrahydrofolate + H2O <=> 5'-Phosphoribosyl-N-formylglycinamide + Tetrahydrofolate (R04326, EC 2.1.2.2). Catalysed by phosphoribosylglycinamide formyltransferase 1: PM3016_6880.
- 10-Formyltetrahydrofolate => Tetrahydrofolate. 10-Formyltetrahydrofolate + H2O <=> Formate + Tetrahydrofolate (R00944, EC 3.5.1.10). Catalysed by formyltetrahydrofolate deformylase: PM3016_576.
- 10-Formyltetrahydrofolate <=> Tetrahydrofolate. 10-Formyltetrahydrofolate + 5'-Phosphoribosylglycinamide <=> Tetrahydrofolate + 5'-Phosphoribosyl-N-formylglycinamide (R04325, EC 2.1.2.2). Catalysed by phosphoribosylglycinamide formyltransferase 1: PM3016_6880.
- 10-Formyltetrahydrofolate <=> Tetrahydrofolate. 10-Formyltetrahydrofolate + 1-(5'-Phosphoribosyl)-5-amino-4-imidazolecarboxamide <=> Tetrahydrofolate + 1-(5'-Phosphoribosyl)-5-formamido-4-imidazolecarboxamide (R04560, EC 2.1.2.3). Catalysed by phosphoribosylaminoimidazolecarboxamide formyltransferase / IMP cyclohydrolase: PM3016_6879.
- Folate => Tetrahydrofolate. Tetrahydrofolate + 2 NAD+ <=> Folate + 2 NADH + 2 H+ (R00937, EC 1.5.1.3). Catalysed by dihydrofolate reductase: PM3016_849.
- Folate => Tetrahydrofolate. Tetrahydrofolate + 2 NADP+ <=> Folate + 2 NADPH + 2 H+ (R00940, EC 1.5.1.3). Catalysed by dihydrofolate reductase: PM3016_849.
- Folate <=> Dihydrofolate. Dihydrofolate + NAD+ <=> Folate + NADH + H+ (R02235, EC 1.5.1.3). Catalysed by dihydrofolate reductase: PM3016_849.
- Folate <=> Dihydrofolate. Dihydrofolate + NADP+ <=> Folate + NADPH + H+ (R02236, EC 1.5.1.3). Catalysed by dihydrofolate reductase: PM3016_849.

Other genes on the map:
- PM3016_6958: GcvPA [K00282; EC 1.4.4.2]
- PM3016_6959: GcvPB [K00283; EC 1.4.4.2]
- PM3016_2937: BfmBC [K00382; EC 1.8.1.4]
- PM3016_5959: PdhD [K00382; EC 1.8.1.4]
- PM3016_655: GcvH [K02437]
- PM3016_6956: GcvH2 [K02437]

Modules complete in this genome:
- Tetrahydrofolate biosynthesis, GTP => THF (M00126)
- Glycine cleavage system (M00621)
